SRR9206100.asm1 (Gibbons-Lab/2021_microbiome_course_data): Alginate biosynthesis
Organism: an organism or community that the file does not name
4 reactions and 2 genes.
The model file names no subsystems; reactions are grouped by the subsystem or pathway that their identifiers have in BiGG, VMH, KEGG or MetaCyc, so a group may be only a fragment of its pathway.

- GDP-D-mannose + H2O + 2 NAD+ => GDP D mannuronate + 3 H+ + 2 NADH in the cytosol. GDP mannose 6 dehydrogenase, encoded by k141_48_16.
- 5 GDP D mannuronate [cytosol] + H2O [cytosol] => 5 GDP [cytosol] + 5 H+ [periplasm] + Prealginate KT2440 beta 1 4 linked copolymers of beta D mannuronic acid 5 units [periplasm]. Prealginate biosynthesis from KT2440, no gene assigned.
- 5 Acetyl-CoA [cytosol] + Prealginate KT2440 beta 1 4 linked copolymers of beta D mannuronic acid 5 units [periplasm] => Alginate 5 units of D mannuronate completelly acetylated [periplasm] + 5 CoA [cytosol]. O Acetylation of Alginate  5 units   acetyl coa dependent, encoded by k141_16_11.
- Alginate 5 units of D mannuronate completelly acetylated [periplasm] => Alginate 5 units of D mannuronate completelly acetylated [extracellular space]. Alginate secretion  AlgE dependent, no gene assigned.